Pathway: Biosynthesis of amino acids - Apteryx mantelli mantelli (North Island brown kiwi)
KEGG pathway aam01230
Organism: Apteryx mantelli mantelli (North Island brown kiwi) (Eukaryotes > Animals > Birds > Palaeognathae)
Derived from the reference map by orthology, which does not show that the pathway is active here.
Class: Pathway map

Glycolysis, core module involving three-carbon compounds (module M00002, complete in this genome)
1. Glycerone phosphate <=> D-Glyceraldehyde 3-phosphate. D-Glyceraldehyde 3-phosphate <=> Glycerone phosphate (R01015, EC 5.3.1.1). Catalysed by triosephosphate isomerase (TIM): TPI1 (106497173).
2. D-Glyceraldehyde 3-phosphate <=> 3-Phospho-D-glyceroyl phosphate. D-Glyceraldehyde 3-phosphate + Orthophosphate + NAD+ <=> 3-Phospho-D-glyceroyl phosphate + NADH + H+ (R01061, EC 1.2.1.12). Catalysed by glyceraldehyde 3-phosphate dehydrogenase (phosphorylating): GAPDH (106497202).
3. 3-Phospho-D-glyceroyl phosphate <=> 3-Phospho-D-glycerate. ATP + 3-Phospho-D-glycerate <=> ADP + 3-Phospho-D-glyceroyl phosphate (R01512, EC 2.7.2.3). Catalysed by phosphoglycerate kinase: PGK1 (106489311).
4. 3-Phospho-D-glycerate <=> 2-Phospho-D-glycerate. 2-Phospho-D-glycerate <=> 3-Phospho-D-glycerate (R01518, EC 5.4.2.11). Catalysed by 2,3-bisphosphoglycerate-dependent phosphoglycerate mutase: PGAM1 (106485085), 106487675.
5. 2-Phospho-D-glycerate <=> Phosphoenolpyruvate. 2-Phospho-D-glycerate <=> Phosphoenolpyruvate + H2O (R00658, EC 4.2.1.11). Catalysed by enolase 1/2/3: ENO1 (106482746), ENO2 (106497211); enolase 4: ENO4 (106489504).
6. Phosphoenolpyruvate => Pyruvate. ATP + Pyruvate <=> ADP + Phosphoenolpyruvate (R00200, EC 2.7.1.40). Catalysed by pyruvate kinase: PKM (106486119).

Urea cycle (module M00029, complete in this genome)
1. Ammonia => Carbamoyl phosphate. 2 ATP + Ammonia + CO2 + H2O <=> 2 ADP + Orthophosphate + Carbamoyl phosphate (R00149, EC 6.3.4.16). Catalysed by carbamoyl-phosphate synthase (ammonia): CPS1 (106492382).
2. Carbamoyl phosphate + L-Ornithine => L-Citrulline. Carbamoyl phosphate + L-Ornithine <=> Orthophosphate + L-Citrulline (R01398, EC 2.1.3.3). Catalysed by ornithine carbamoyltransferase: OTC (106483701).
3. L-Citrulline + L-Aspartate => N-(L-Arginino)succinate. ATP + L-Citrulline + L-Aspartate <=> AMP + Diphosphate + N-(L-Arginino)succinate (R01954, EC 6.3.4.5). Catalysed by argininosuccinate synthase: ASS1 (106486061).
4. N-(L-Arginino)succinate => L-Arginine + Fumarate. N-(L-Arginino)succinate <=> Fumarate + L-Arginine (R01086, EC 4.3.2.1). Catalysed by argininosuccinate lyase: 106495345, 106495346.
5. L-Arginine => L-Ornithine + Urea. L-Arginine + H2O <=> L-Ornithine + Urea (R00551, EC 3.5.3.1). Catalysed by arginase: ARG2 (106498083).

Pentose phosphate pathway, non-oxidative phase, fructose-6P => ribose-5P (module M00007, complete in this genome)
1. D-Fructose 6-phosphate + D-Glyceraldehyde 3-phosphate <=> D-Erythrose 4-phosphate + D-Xylulose 5-phosphate (R01067, EC 2.2.1.1). Catalysed by transketolase: TKT (106488644).
2. D-Erythrose 4-phosphate + D-Fructose 6-phosphate <=> Sedoheptulose 7-phosphate + D-Glyceraldehyde 3-phosphate. Sedoheptulose 7-phosphate + D-Glyceraldehyde 3-phosphate <=> D-Erythrose 4-phosphate + D-Fructose 6-phosphate (R08575, EC 2.2.1.2). Catalysed by transaldolase: TALDO1 (106486732).
3. Sedoheptulose 7-phosphate + D-Glyceraldehyde 3-phosphate <=> D-Ribose 5-phosphate + D-Xylulose 5-phosphate (R01641, EC 2.2.1.1). Catalysed by transketolase: TKT.
4. D-Xylulose 5-phosphate <=> D-Ribulose 5-phosphate. D-Ribulose 5-phosphate <=> D-Xylulose 5-phosphate (R01529, EC 5.1.3.1). Catalysed by ribulose-phosphate 3-epimerase: RPE (106492384).
5. D-Ribulose 5-phosphate <=> D-Ribose 5-phosphate. D-Ribose 5-phosphate <=> D-Ribulose 5-phosphate (R01056, EC 5.3.1.6). Catalysed by ribose 5-phosphate isomerase A: RPIA (106484889).

Citrate cycle, first carbon oxidation, oxaloacetate => 2-oxoglutarate (module M00010, complete in this genome)
1. Oxaloacetate + Acetyl-CoA => Citrate. Citrate + CoA <=> Acetyl-CoA + H2O + Oxaloacetate (R00351, EC 2.3.3.1). Catalysed by citrate synthase: CS (106482127).
2. Citrate => Isocitrate. Citrate <=> cis-Aconitate + H2O (R01325, EC 4.2.1.3). Catalysed by aconitate hydratase: ACO1 (106486928), ACO2 (106488619). Then: Isocitrate <=> cis-Aconitate + H2O (R01900, EC 4.2.1.3). Catalysed by aconitate hydratase: ACO1, ACO2. Alternatively: Citrate <=> Isocitrate (R01324, EC 4.2.1.3). Catalysed by aconitate hydratase: ACO1, ACO2.
3. Isocitrate => 2-Oxoglutarate. Isocitrate + NADP+ <=> Oxalosuccinate + NADPH + H+ (R01899, EC 1.1.1.42). Catalysed by isocitrate dehydrogenase: IDH1 (106492466), IDH2 (106496838). Then: Oxalosuccinate <=> 2-Oxoglutarate + CO2 (R00268, EC 1.1.1.42). Catalysed by isocitrate dehydrogenase: IDH1, IDH2. Alternatively: Isocitrate + NADP+ <=> 2-Oxoglutarate + CO2 + NADPH + H+ (R00267, EC 1.1.1.42). Catalysed by isocitrate dehydrogenase: IDH1, IDH2. Alternatively: Isocitrate + NAD+ <=> 2-Oxoglutarate + CO2 + NADH + H+ (R00709, EC 1.1.1.41). Catalysed by isocitrate dehydrogenase (NAD+): IDH3B (106485317), IDH3A (106496514).

Serine biosynthesis, glycerate-3P => serine (module M00020, complete in this genome)
1. 3-Phospho-D-glycerate <=> 3-Phosphonooxypyruvate. 3-Phospho-D-glycerate + NAD+ <=> 3-Phosphonooxypyruvate + NADH + H+ (R01513, EC 1.1.1.95). Catalysed by D-3-phosphoglycerate dehydrogenase / 2-oxoglutarate reductase: PHGDH (106499286).
2. 3-Phosphonooxypyruvate <=> O-Phospho-L-serine. O-Phospho-L-serine + 2-Oxoglutarate <=> 3-Phosphonooxypyruvate + L-Glutamate (R04173, EC 2.6.1.52). Catalysed by phosphoserine aminotransferase: PSAT1 (106482782).
3. O-Phospho-L-serine => L-Serine. O-Phospho-L-serine + H2O <=> L-Serine + Orthophosphate (R00582, EC 3.1.3.3). Catalysed by phosphoserine phosphatase: PSPH (106495353).

Proline biosynthesis, glutamate => proline (module M00015, complete in this genome)
1. L-Glutamate => L-Glutamyl 5-phosphate. ATP + L-Glutamate <=> ADP + L-Glutamyl 5-phosphate (R00239, EC 2.7.2.11). Catalysed by delta-1-pyrroline-5-carboxylate synthetase: ALDH18A1 (106485813).
2. L-Glutamyl 5-phosphate => L-Glutamate 5-semialdehyde. L-Glutamate 5-semialdehyde + Orthophosphate + NADP+ <=> L-Glutamyl 5-phosphate + NADPH + H+ (R03313, EC 1.2.1.41). Catalysed by delta-1-pyrroline-5-carboxylate synthetase: ALDH18A1.
3. L-Glutamate 5-semialdehyde => (S)-1-Pyrroline-5-carboxylate. L-Glutamate 5-semialdehyde <=> (S)-1-Pyrroline-5-carboxylate + H2O (R03314). Non-enzymatic.
4. (S)-1-Pyrroline-5-carboxylate => L-Proline. L-Proline + NADP+ <=> (S)-1-Pyrroline-5-carboxylate + NADPH + H+ (R01251, EC 1.5.1.2). Catalysed by pyrroline-5-carboxylate reductase: PYCR1 (106487098), PYCRL (106496331).

Cysteine biosynthesis, homocysteine + serine => cysteine (module M00338, complete in this genome)
1. L-Serine + L-Homocysteine => L-Cystathionine. L-Serine + L-Homocysteine <=> L-Cystathionine + H2O (R01290, EC 4.2.1.22). Catalysed by cystathionine beta-synthase: 106483672, 106483673.
2. L-Cystathionine => L-Cysteine. L-Cystathionine + H2O <=> L-Cysteine + Ammonia + 2-Oxobutanoate (R01001, EC 4.4.1.1). Catalysed by cystathionine gamma-lyase: CTH (106486509).

Further reactions
3-Methyl-2-oxobutanoic acid <=> L-Valine. L-Valine + 2-Oxoglutarate <=> 3-Methyl-2-oxobutanoic acid + L-Glutamate (R01214, EC 2.6.1.42). Catalysed by branched-chain amino acid aminotransferase: BCAT1 (106488405).
(S)-3-Methyl-2-oxopentanoic acid <=> L-Isoleucine. L-Isoleucine + 2-Oxoglutarate <=> (S)-3-Methyl-2-oxopentanoic acid + L-Glutamate (R02199, EC 2.6.1.42). Catalysed by branched-chain amino acid aminotransferase: BCAT1.
L-Homocysteine => L-Methionine. 5-Methyltetrahydrofolate + L-Homocysteine <=> Tetrahydrofolate + L-Methionine (R00946, EC 2.1.1.13). Catalysed by 5-methyltetrahydrofolate--homocysteine methyltransferase: MTR (106485501).
L-Methionine => S-Adenosyl-L-methionine. Orthophosphate + Diphosphate + S-Adenosyl-L-methionine <=> ATP + L-Methionine + H2O (R00177, EC 2.5.1.6). Catalysed by S-adenosylmethionine synthetase: 106482502, 106493381, MAT2B (106493560), MAT2A (106493803).
N-Acetylornithine => L-Ornithine. N-Acetylornithine + H2O <=> Acetate + L-Ornithine (R00669, EC 3.5.1.14). Catalysed by aminoacylase: ACY1 (106487065).
D-Fructose 6-phosphate <=> D-Fructose 1,6-bisphosphate. ATP + D-Fructose 6-phosphate <=> ADP + D-Fructose 1,6-bisphosphate (R00756, EC 2.7.1.11). Catalysed by 6-phosphofructokinase 1: PFKP (106489973), 106491477, PFKL (106493717).
D-Fructose 1,6-bisphosphate <=> D-Glyceraldehyde 3-phosphate. D-Fructose 1,6-bisphosphate <=> Glycerone phosphate + D-Glyceraldehyde 3-phosphate (R01068, EC 4.1.2.13). Catalysed by fructose-bisphosphate aldolase, class I: ALDOB (106485136), ALDOC (106487798).
Phenylpyruvate => L-Phenylalanine. L-Phenylalanine + 2-Oxoglutarate <=> Phenylpyruvate + L-Glutamate (R00694, EC 2.6.1.1). Catalysed by aspartate aminotransferase, cytoplasmic: GOT1 (106494692); aspartate aminotransferase, mitochondrial: 106489383, 106489394.
3-(4-Hydroxyphenyl)pyruvate => L-Tyrosine. L-Tyrosine + 2-Oxoglutarate <=> 3-(4-Hydroxyphenyl)pyruvate + L-Glutamate (R00734, EC 2.6.1.1). Catalysed by aspartate aminotransferase, cytoplasmic: GOT1; aspartate aminotransferase, mitochondrial: 106489383, 106489394.
D-Ribose 5-phosphate => 5-Phospho-alpha-D-ribose 1-diphosphate. ATP + D-Ribose 5-phosphate <=> AMP + 5-Phospho-alpha-D-ribose 1-diphosphate (R01049, EC 2.7.6.1). Catalysed by ribose-phosphate pyrophosphokinase: PRPS1 (106485372).
L-Aspartate <=> Oxaloacetate. L-Aspartate + 2-Oxoglutarate <=> Oxaloacetate + L-Glutamate (R00355, EC 2.6.1.1). Catalysed by aspartate aminotransferase, cytoplasmic: GOT1; aspartate aminotransferase, mitochondrial: 106489383, 106489394.
L-Aspartate => L-Asparagine. ATP + L-Aspartate + L-Glutamine + H2O <=> AMP + Diphosphate + L-Asparagine + L-Glutamate (R00578, EC 6.3.5.4). Catalysed by asparagine synthase (glutamine-hydrolysing): ASNS (106483403).
L-Glutamate => L-Glutamine. ATP + L-Glutamate + Ammonia <=> ADP + Orthophosphate + L-Glutamine (R00253, EC 6.3.1.2). Catalysed by glutamine synthetase: 106493025, 106493043, GLUL (106494096).
L-Threonine <=> Glycine. L-Threonine <=> Glycine + Acetaldehyde (R00751, EC 4.1.2.48). Catalysed by threonine aldolase: 106487110, 106487120.
Glycine <=> L-Serine. 5,10-Methylenetetrahydrofolate + Glycine + H2O <=> Tetrahydrofolate + L-Serine (R00945, EC 2.1.2.1). Catalysed by glycine hydroxymethyltransferase: 106482144, 106492927, 106492931.
2-Oxoglutarate <=> L-Glutamate. L-Alanine + 2-Oxoglutarate <=> Pyruvate + L-Glutamate (R00258, EC 2.6.1.2). Catalysed by alanine transaminase: GPT2 (106483215), 106490774.
(S)-1-Pyrroline-5-carboxylate => L-Proline. L-Proline + NAD+ <=> (S)-1-Pyrroline-5-carboxylate + NADH + H+ (R01248, EC 1.5.1.2). Catalysed by pyrroline-5-carboxylate reductase: PYCR1, PYCRL.
L-Phenylalanine => L-Tyrosine. Tetrahydrobiopterin + L-Phenylalanine + Oxygen <=> Dihydrobiopterin + L-Tyrosine + H2O (R01795, EC 1.14.16.1). Catalysed by phenylalanine-4-hydroxylase: PAH (106488436).
L-Leucine <=> 4-Methyl-2-oxopentanoate. L-Leucine + 2-Oxoglutarate <=> 4-Methyl-2-oxopentanoate + L-Glutamate (R01090, EC 2.6.1.42). Catalysed by branched-chain amino acid aminotransferase: BCAT1.

Modules complete in this genome
Serine biosynthesis, glycerate-3P => serine (M00020)
Urea cycle (M00029)
Cysteine biosynthesis, homocysteine + serine => cysteine (M00338)
Citrate cycle, first carbon oxidation, oxaloacetate => 2-oxoglutarate (M00010)
Glycolysis, core module involving three-carbon compounds (M00002)
PRPP biosynthesis, ribose-5P => PRPP (M00005)
Pentose phosphate pathway, non-oxidative phase, fructose-6P => ribose-5P (M00007)
Proline biosynthesis, glutamate => proline (M00015)
Arginine biosynthesis, ornithine => arginine (M00844)
